One subsystem of cobraModels (diCenzo-GC/S_meliloti_pSymA_swapping), a genome-scale metabolic model of an organism or community that the file does not name: 5 reactions and 3 genes.
The model file names no subsystems; reactions are grouped by the subsystem or pathway that their identifiers have in BiGG, VMH, KEGG or MetaCyc, so a group may be only a fragment of its pathway.

1. L-Arabinose:NAD+ 1-oxidoreductase, EC 1.1.1.46
   NAD + L-Arabinose <-> NADH + H+ + L-Arabinono-1,4-lactone  (cytosol)
   Genes: unknown gene

2. L-Arabinono-1,4-lactone lactonohydrolase, EC 3.1.1.15
   H2O + L-Arabinono-1,4-lactone <-> H+ + L-Arabinonate  (cytosol)
   Genes: unknown gene

3. L-Arabinonate hydro-lyase, EC 4.2.1.25
   L-Arabinonate -> H2O + 2-Dehydro-3-deoxy-L-pentonate  (cytosol)
   Genes: Annotated_BL225C.CDS.12217

4. 2-Dehydro-3-deoxy-L-arabinonate hydro-lyase, EC 4.2.1.141, 4.2.1.43
   2-Dehydro-3-deoxy-L-pentonate <-> H2O + 2,5-Dioxopentanoate  (cytosol)
   Genes: unknown gene

5. 5-Dehydro-4-deoxy-D-glucarate hydro-lyase (decarboxylating), EC 4.2.1.41
   H+ + 5-Dehydro-4-deoxy-D-glucarate -> H2O + CO2 + 2,5-Dioxopentanoate  (cytosol)
   Genes: Annotated_BL225C.CDS.11804 or ((Annotated_BL225C.CDS.12092))

Genes: Annotated_BL225C.CDS.11804, Annotated_BL225C.CDS.12092, Annotated_BL225C.CDS.12217

Subsystem: Ascorbate and aldarate metabolism